pentose phosphate pathway (partial) in an organism or community that the file does not name
Subsystem of sf301 (PaulineGHG/aucomana), a genome-scale metabolic model of an organism or community that the file does not name. It holds 3 reactions and 3 genes.

1. D-ribulose-5-phosphate 3-epimerase (RIBULP3EPIM-RXN)
   D-ribulose 5-phosphate <-> D-xylulose 5-phosphate  (cytosol)
   Genes: SF3404

2. transketolase 2 isozyme (1TRANSKETO-RXN)
   D-sedoheptulose 7-phosphate + D-glyceraldehyde 3-phosphate <-> D-ribose 5-phosphate + D-xylulose 5-phosphate  (cytosol)
   Genes: (SF2507) or (SF2925)

3. transketolase 2 isozyme (2TRANSKETO-RXN)
   D-erythrose 4-phosphate + D-xylulose 5-phosphate <-> β-D-fructofuranose 6-phosphate + D-glyceraldehyde 3-phosphate  (cytosol)
   Genes: (SF2507) or (SF2925)

Genes: SF2507, SF2925, SF3404